Organism: Homo sapiens
Category: Metabolite Pathway / Metabolic

Summary
A triglyceride (TG, triacylglycerol, TAG, or triacylglyceride) is an ester derived from glycerol and three fatty acids. Triglycerides are the main constituents of body fat in humans and other animals, as well as vegetable fat. They are also present in the blood to enable the bidirectional transference of adipose fat and blood glucose from the liver, and are a major component of human skin oils. (Wikipedia) De novo biosynthesis of triglycerides is also known as the phosphatidic acid pathway, and it is mainly associated with the liver and adipose tissue. All membrane-localized enzymes are coloured dark green in the image. First, dihydroxyacetone phosphate (or glycerone phosphate) from glycolysis is used by the cytosolic enzyme glycerol-3-phosphate dehydrogenase [NAD(+)] to synthesize sn-glycerol 3-phosphate. Second, the mitochondrial outer membrane enzyme glycerol-3-phosphate acyltransferase esterifies an acyl-group to the sn-1 position of sn-glycerol 3-phosphate to form 1-acyl-sn-glycerol 3-phosphate (lysophosphatidic acid or LPA). The next three steps are localized to the endoplasmic reticulum membrane. The enzyme 1-acyl-sn-glycerol-3-phosphate acyltransferase converts LPA into phosphatidic acid (1,2-diacyl-sn-glycerol 3-phosphate) by esterifying an acyl-group to the sn-2 position of the glycerol backbone. Next, magnesium-dependent phosphatidate phosphatase catalyzes the conversion of phosphatidic acid into diacylglycerol. Last, the enzyme diacylglycerol O-acyltransferase synthesizes triacylglycerol from diacylglycerol and a fatty acyl-CoA.

Proteins
Glycerol-3-phosphate acyltransferase 1, mitochondrial (GPAM, Q9HCL2); Glycerol-3-phosphate dehydrogenase [NAD(+)], cytoplasmic (GPD1, P21695); 1-acyl-sn-glycerol-3-phosphate acyltransferase alpha (AGPAT1, Q99943); Diacylglycerol O-acyltransferase 1 (DGAT1, O75907); Phosphatidate phosphatase LPIN1 (LPIN1, Q14693)

Metabolites
Coenzyme A; DG(14:1(9Z)/20:1(11Z)/0:0); Dihydroxyacetone phosphate; Glycerol 3-phosphate; Gondoyl-CoA; Hydrogen Ion; LPA(14:1(9Z)/0:0); Myristoleoyl-CoA; NAD; NADH; PA(14:1(9Z)/20:1(11Z)); Phosphate; Stearidonoyl-CoA; TG(14:1(9Z)/20:1(11Z)/18:4(6Z,9Z,12Z,15Z)); Water

Reactions
1. NADH + Dihydroxyacetone phosphate + Hydrogen Ion => NAD + Glycerol 3-phosphate; catalyst: Glycerol-3-phosphate dehydrogenase [NAD(+)], cytoplasmic (GPD1)
2. Myristoleoyl-CoA + Glycerol 3-phosphate => Coenzyme A + LPA(14:1(9Z)/0:0); catalyst: Glycerol-3-phosphate acyltransferase 1, mitochondrial (GPAM)
3. Gondoyl-CoA + LPA(14:1(9Z)/0:0) => Coenzyme A + PA(14:1(9Z)/20:1(11Z)); catalyst: 1-acyl-sn-glycerol-3-phosphate acyltransferase alpha (AGPAT1)
4. Water + PA(14:1(9Z)/20:1(11Z)) => DG(14:1(9Z)/20:1(11Z)/0:0) + Phosphate; catalyst: Phosphatidate phosphatase LPIN1 (LPIN1)
5. DG(14:1(9Z)/20:1(11Z)/0:0) + Stearidonoyl-CoA => Coenzyme A + TG(14:1(9Z)/20:1(11Z)/18:4(6Z,9Z,12Z,15Z)); catalyst: Diacylglycerol O-acyltransferase 1 (DGAT1)

Linked pathways
Glycolysis via Dihydroxyacetone phosphate

References
PMID 18238778, PMID 21873652, PMID 16214399, PMID 8944226, PMID 24549054, PMID 7772607, PMID 14702039, PMID 17974005

Pathway: De Novo Triacylglycerol Biosynthesis TG(14:1(9Z)/20:1(11Z)/18:4(6Z,9Z,12Z,15Z)) (SMP0020874, PW021749)